AGORA 1.03 Streptococcus infantis ATCC 700779: Tyrosine metabolism
Organism: Streptococcus infantis ATCC 700779
6 reactions and 9 genes.

1. 3, 4-Dihydroxyphenylethyleneglycol:NAD+ Oxidoreductase (34DHOXPEGOX), EC 1.1.1.1
   3,4-Dihydroxymandelaldehyde + H+ + NADH ⇌ 3,4-Dihydroxyphenylethyleneglycol + NAD+  (cytosol)
   Genes: g.3632.peg.450 or g.3632.peg.1768 or g.3632.peg.1588

2. 3-Hydroxy-L-Tyrosine Carboxy-Lyase (3HLYTCL), EC 4.1.1.28
   L-dopa + H+ → CO2 + dopaminium(1+)  (cytosol)
   Genes: g.3632.peg.946

3. prephenate dehydrogenase (PPND), EC 1.3.1.12
   NAD+ + Prephenate → 3-(4-hydroxyphenyl)pyruvate + CO2 + NADH  (cytosol)
   Genes: 889204.3.peg.1093

4. Tyrosine Transaminase (TYRTA), EC 2.6.1.1, 2.6.1.5, 2.6.1.57
   2-Oxoglutarate + L-tyrosine ⇌ 3-(4-hydroxyphenyl)pyruvate + L-glutamate(1-)  (cytosol)
   Genes: (g.3632.peg.460 or g.3632.peg.1359) or g.3632.peg.1423

5. PrephenateNADP+ oxidoreductase(decarboxylating) (PPND2), EC 1.3.1.13
   NADP+ + Prephenate → 3-(4-hydroxyphenyl)pyruvate + CO2 + NADPH  (cytosol)
   Genes: g.3632.peg.579

6. L-Tyrosine Carboxy-Lyase (TYRCBOX), EC 4.1.1.25, 4.1.1.28
   H+ + L-tyrosine → CO2 + tyraminium  (cytosol)
   Genes: g.3632.peg.946

Genes: g.3632.peg.450, g.3632.peg.1768, g.3632.peg.1588, g.3632.peg.946, 889204.3.peg.1093, g.3632.peg.579, g.3632.peg.460, g.3632.peg.1359, g.3632.peg.1423